One subsystem of EMBL GEMs Staphylococcus simulans FDAARGOS 124, a genome-scale metabolic model of Staphylococcus simulans FDAARGOS 124: 11 reactions and 12 genes.
The model file names no subsystems; reactions are grouped by the subsystem or pathway that their identifiers have in BiGG, VMH, KEGG or MetaCyc, so a group may be only a fragment of its pathway.

reaction | equation | compartment | EC | gene rule | PMID
Acetate kinase | Acetate + ATP <-> Acetyl phosphate + ADP | cytosol | 2.7.2.15 | WP_061054686.1 | -
Phosphotransacetylase | Acetyl-CoA + Phosphate <-> Acetyl phosphate + CoA | cytosol | 2.3.1.8 | WP_057510141.1 | -
Acetyl-CoA synthetase | Acetate + ATP + CoA -> Acetyl-CoA + AMP + Diphosphate | cytosol | 6.2.1.1 | acsA and WP_061055106.1 | -
Acetaldehyde dehydrogenase (acetylating) | Acetaldehyde + CoA + NAD+ <-> Acetyl-CoA + H+ + NADH | cytosol | 1.2.1.10 | WP_082732263.1 | -
D-Lactaldehyde NAD+ oxidoreductase (glutathione-formylating) | Reduced glutathione + D-Lactaldehyde + NAD+ <-> H+ + (R)-S-Lactoylglutathione + NADH | cytosol | - | - | -
D-lactate dehydrogenase | D-Lactate + NAD+ <-> H+ + NADH + Pyruvate | cytosol | 1.1.1.28 | MUA87_RS01625 or WP_061055243.1 | -
Pyruvate formate lyase | CoA + Pyruvate -> Acetyl-CoA + Formate | cytosol | 2.3.1.54 | pflB | -
Pyruvate Oxidase (2) | H+ + H2O + 1.5 O2 + Phosphate + Pyruvate -> Acetyl phosphate + CO2 + 2 Hydrogen peroxide | cytosol | - | WP_061055241.1 | -
Pyruvate decarboxylase | H+ + Pyruvate -> Acetaldehyde + CO2 | cytosol | 4.1.1.1 | WP_023014812.1 | -
Alcohol dehydrogenase  reverse rxn  acetaldehyde   ethanol | Acetaldehyde + H+ + NADH -> Ethanol + NAD+ | cytosol | 1.1.1.71 | adhP or WP_061054606.1 | -
Alcohol dehydrogenase (ethanol) | Ethanol + NAD+ <-> Acetaldehyde + H+ + NADH | cytosol | 1.1.1.71 | adhP or WP_061054606.1 | -

Subsystem: Pyruvate metabolism